459_or_mb1_mdr_rdr_dp_mb2_lib_bz_fix (JorgeAEP/JorgeEspejel_MasterThesis): Methionine Metabolism
Organism: an organism or community that the file does not name
26 reactions and 33 genes.
The model file names no subsystems; reactions are grouped by the subsystem or pathway that their identifiers have in BiGG, VMH, KEGG or MetaCyc, so a group may be only a fragment of its pathway.

- L-Homoserine + Succinyl-CoA -> CoA + O-Succinyl-L-homoserine in the cytosol. Homoserine O-succinyltransferase (EC 2.3.1.46), encoded by FOINLA_02400.
- L-Cysteine + O-Succinyl-L-homoserine -> L-Cystathionine + H+ + Succinate in the cytosol. O-succinylhomoserine lyase (L-cysteine) (EC 2.5.1.48), encoded by FOINLA_00203 or FOINLA_01257 or FOINLA_03917 or FOINLA_05580.
- L-Cystathionine + H2O -> 2-Oxobutanoate + L-Cysteine + Ammonium in the cytosol. Cystathionine g lyase (EC 4.4.1.1), encoded by FOINLA_00203 or FOINLA_01257.
- O Acetyl L homoserine + L-Cysteine <-> Acetate + L-Cystathionine + H+ in the cytosol. Metb1 (rev) (EC 2.5.1.48), encoded by FOINLA_00203 or FOINLA_05580.
- L-Cystathionine + H2O -> L-Homocysteine + Ammonium + Pyruvate in the cytosol. Cystathionine b-lyase (EC 4.4.1.8), encoded by FOINLA_00203 or FOINLA_01257 or FOINLA_04182.
- S-Adenosyl-L-homocysteine + H2O <-> Adenosine + L-Homocysteine in the cytosol. Adenosylhomocysteinase (EC 3.3.1.1), encoded by FOINLA_01237 or FOINLA_02605 or FOINLA_07269.
- S-Adenosyl-L-methionine + L-Homocysteine -> S-Adenosyl-L-homocysteine + H+ + L-Methionine in the cytosol. Homocysteine S-methyltransferase (EC 2.1.1.10), encoded by FOINLA_04750 or FOINLA_05100.
- S-Adenosyl-L-homocysteine + H2O -> Adenine + S-Ribosyl-L-homocysteine in the cytosol. S-adenosylhomocysteine nucleosidase (EC 3.2.2.9), encoded by FOINLA_02882.
- S-Ribosyl-L-homocysteine -> 4,5-dihydroxy-2,3-pentanedione + L-Homocysteine in the cytosol. S-ribosylhomocysteine cleavage enzyme (EC 4.4.1.21), no gene assigned.
- ATP + 4,5-dihydroxy-2,3-pentanedione -> ADP + (4S)-4-hydroxy-5-phosphonooxypentane-2,3-dione + H+ in the cytosol. Autoinducer-2 kinase, encoded by FOINLA_01688.
- (4S)-4-hydroxy-5-phosphonooxypentane-2,3-dione -> 3-hydroxy-5-phosphonooxypentane-2,4-dione in the cytosol. Phospho-AI-2 isomerase, encoded by FOINLA_01689.
- CoA + 3-hydroxy-5-phosphonooxypentane-2,4-dione -> Acetyl-CoA + Dihydroxyacetone phosphate in the cytosol. 3-hydroxy-2,4-pentadione 5-phosphate thiolase, no gene assigned.
- Acetyl-CoA + L-Homoserine -> O Acetyl L homoserine + CoA in the cytosol. Homoserine O trans acetylase (EC 2.3.1.31), encoded by FOINLA_02400 or FOINLA_03917 or FOINLA_06359.
- O Acetyl L homoserine + Hydrogen sulfide -> Acetate + H+ + L-Homocysteine in the cytosol. O acetylhomoserine  thiol  lyase (EC 2.5.1.49), encoded by FOINLA_00203 or FOINLA_03917.
- 5-Methyltetrahydrofolate + L-Homocysteine -> H+ + L-Methionine + 5,6,7,8-Tetrahydrofolate in the cytosol. Methionine synthase (EC 2.1.1.13), encoded by FOINLA_02241 or FOINLA_03635 or FOINLA_04750 or FOINLA_07179 or FOINLA_07180.
- ATP + H2O + L-Methionine -> S-Adenosyl-L-methionine + Phosphate + Diphosphate in the cytosol. Methionine adenosyltransferase (EC 2.5.1.6), encoded by FOINLA_03005 or FOINLA_06837.
- S-Adenosyl-L-methionine + Cytosine <-> 5-Methylcytosine + S-Adenosyl-L-homocysteine + H+ in the cytosol. Cytosine 5 methyltransferase (EC 2.1.1.37), no gene assigned.
- H2O + L-Methionine -> 2-Oxobutanoate + Methanethiol + Ammonium in the cytosol. Methionine g lyase (EC 4.4.1.11), encoded by FOINLA_00203 or FOINLA_01257 or FOINLA_05228.
- Hydrogen peroxide + L-Methionine -> H2O + L-Methionine Sulfoxide in the cytosol. Methionine oxidation (spontaneous), spontaneous (no gene).
- L-Methionine Sulfoxide + Reduced thioredoxin -> H2O + L-Methionine + Oxidized thioredoxin in the cytosol. L-methionine-S-oxide reductase (EC 1.8.4.13, 1.8.4.14), encoded by FOINLA_00250 or FOINLA_00251 or FOINLA_02599 or FOINLA_02736 or FOINLA_05200 or FOINLA_07081 or (FOINLA_02405 and FOINLA_02736) or (FOINLA_02405 and FOINLA_07081) or (FOINLA_02599 and FOINLA_02736) or (FOINLA_02599 and FOINLA_07081).
- Hydrogen peroxide + L-Methionine -> H2O + L-methionine-R-sulfoxide in the cytosol. Methionine oxidation 2 (spontaneous), spontaneous (no gene).
- L-methionine-R-sulfoxide + Reduced thioredoxin -> H2O + L-Methionine + Oxidized thioredoxin in the cytosol. L-methionine-R-sulfoxide reductase (EC 1.8.4.14), encoded by FOINLA_00251 or FOINLA_02599 or FOINLA_02736 or FOINLA_03039 or FOINLA_03653 or FOINLA_07081 or (FOINLA_02405 and FOINLA_02736) or (FOINLA_02405 and FOINLA_07081) or (FOINLA_02599 and FOINLA_02736) or (FOINLA_02599 and FOINLA_03653) or (FOINLA_02599 and FOINLA_07081).
- L-Homocysteine + 5 Methyltetrahydropteroyltri L glutamate C25H36N8O12 <-> Tetrahydropteroyltri L glutamate C24H34N8O12 + L-Methionine in the cytosol. MS_1, encoded by FOINLA_03873.
- L-Homocysteine + 5 Methyltetrahydropteroyltri L glutamate C25H36N8O12 -> L-Methionine + Tetrahydropteroyltri L glutamate C24H34N8O12 in the cytosol. 5 methyltetrahydropteroyltriglutamate homocysteine S methyltransferase (EC 2.1.1.14), encoded by FOINLA_07179 or FOINLA_07180.
- Hydrogen sulfide + O-Succinyl-L-homoserine <-> L-Homocysteine + Succinate + H+ in the cytosol. O succinylhomoserine lyase  H2S (EC 2.5.1.-, 2.5.1.48), encoded by FOINLA_03105 or FOINLA_00203 or FOINLA_03105 or FOINLA_03917 or FOINLA_05580.
- H2O + O-Succinyl-L-homoserine -> 2-Oxobutanoate + H+ + Ammonium + Succinate in the cytosol. O succinylhomoserine lyase  elimination   reversible (EC 2.5.1.48, 4.2.99.9), encoded by FOINLA_00203 or FOINLA_01257 or FOINLA_05580.

Genes: FOINLA_02882, FOINLA_01237, FOINLA_02605, FOINLA_07269, FOINLA_00203, FOINLA_03917, FOINLA_01688, FOINLA_01257, FOINLA_04182, FOINLA_04750, FOINLA_05100, FOINLA_02400, FOINLA_06359, FOINLA_03005, FOINLA_06837, FOINLA_05580, FOINLA_05228, FOINLA_02241, FOINLA_03635, FOINLA_07179, FOINLA_07180, FOINLA_00250, FOINLA_00251, FOINLA_02599, FOINLA_02736, FOINLA_05200, FOINLA_07081, FOINLA_02405, FOINLA_03039, FOINLA_03653, FOINLA_03873, FOINLA_01689, FOINLA_03105